Primary bile acid biosynthesis in Bifidobacterium animalis subsp. lactis Bi-07
Subsystem of Path2Models BMID000000142303, a genome-scale metabolic model of Bifidobacterium animalis subsp. lactis Bi-07. It holds 2 reactions and 1 gene.
The model assigns no subsystems; reactions are grouped by the KEGG pathway of their KEGG reaction, so a group may be only a fragment of its pathway. Arrows are two-way because the pipeline did not curate directions.

1. Glycocholate amidohydrolase (MNXR5927_i), EC 3.5.1.24
   glycocholate + H2O <=> glycine + cholate  (intracellular)
   Genes: W91_0886
   KEGG R05835

2. Taurocholate amidohydrolase (MNXR35763_i), EC 3.5.1.24
   H2O + Taurocholate <=> taurine + cholate  (intracellular)
   Genes: W91_0886
   KEGG R02797